Glycerolipid metabolism in Gardnerella vaginalis JCP8481A
Subsystem of 1261069.4 (emmamglass/bacterialvaginosis_interactions), a genome-scale metabolic model of Gardnerella vaginalis JCP8481A. It holds 4 reactions and 6 genes.
The model file names no subsystems; reactions are grouped by the subsystem or pathway that their identifiers have in BiGG, VMH, KEGG or MetaCyc, so a group may be only a fragment of its pathway.
Gene identifiers with a prefix, such as gva:HMPREF0424_0678, appear to be sequence matches in KEGG and can belong to other species.

reaction | equation | compartment | EC | gene rule | PMID
Sn-Glycerol-3-Phosphate Phosphohydrolase | Glycerol-3-phosphate + H2O → Glycerol + Phosphate | cytosol | 3.1.3.21 | gva:HMPREF0424_0678 or gbr:Gbro_2830 | -
Phosphatidylglycerol:Membrane-Derived-Oligosaccharide-D-Glucose Glycerophosphotransferase | Diglucosyl-diacylglycerol + Phosphatidylglycerol ⇌ Glycerophosphoglycoglycerolipid + 1,2-Diacyl-sn-glycerol | cytosol | 2.7.8.20 | ctc:CTC_01943 | -
ATP:1,2-diacylglycerol 3-phosphotransferase | 1,2-Diacyl-sn-glycerol + ATP ⇌ 1,2-diacyl-sn-glycerol 3-phosphate + ADP + H+ | cytosol | 2.7.1.107 | apr:Apre_0330 or bado:BBMN23_0398 | -
UDPglucose:1,2-diacylglycerol 3-D-glucosyltransferase | UDP-glucose + 1,2-Diacyl-sn-glycerol ⇌ Glcbeta1->3acyl2Gro + UDP | cytosol | 2.4.1.157, 2.4.1.336 | gva:HMPREF0424_1138 | -

Genes: apr:Apre_0330, bado:BBMN23_0398, gva:HMPREF0424_0678, gbr:Gbro_2830, gva:HMPREF0424_1138, ctc:CTC_01943